One subsystem of blankName (saracardoso/Metabolic_Models), a genome-scale metabolic model of Homo sapiens: 29 reactions and 29 genes.

- ribose-5-phosphate ⇌ ribulose-5-phosphate in the endoplasmic reticulum. MAR04351 (EC 5.3.1.6), encoded by RPIA. PMID 14690456, 14988808, 15234337, 2843500. KEGG R01056; MetaNetX MNXR104084, MNXR106809.
- ribose-1-phosphate ⇌ ribose-5-phosphate in the cytosol. MAR04354 (EC 5.4.2.2, 5.4.2.7), encoded by PGM1 or PGM2. PMID 14953458, 3023765, 5769188, 8050998. KEGG R01057; MetaNetX MNXR103115, MNXR106810.
- ATP + ribose-5-phosphate → AMP + H+ + PRPP in the cytosol. MAR04052 (EC 2.7.6.1), encoded by PRPS2 or PRPS1 or PRPS1L1. PMID 11101685, 7572345. KEGG R01049; MetaNetX MNXR103215, MNXR106802.
- ADP + H+ + ribose-5-phosphate ⇌ ATP + ribose in the cytosol. MAR04350 (EC 2.7.1.15), encoded by BABAM2 or RBKS. PMID 13295274, 17618002. KEGG R01051; MetaNetX MNXR103431, MNXR106804.
- H+ + NADH + ribose ⇌ NAD+ + ribitol in the cytosol. MAR04841 (EC 1.2.1.5), encoded by ALDH3B1 or ALDH3A1 or ALDH3B2 or ALDH1A3. PMID 15234337. MetaNetX MNXR105388.
- ribose-5-phosphate ⇌ ribulose-5-phosphate in the cytosol. MAR04352 (EC 5.3.1.6), encoded by RPIA. PMID 14690456, 14988808, 15234337, 2843500. KEGG R01056; MetaNetX MNXR104084, MNXR106809.
- 2 ribulose-5-phosphate ⇌ 2 D-xylulose-5-phosphate in the cytosol. Ribulose 5-Phosphate 3-Epimerase (EC 5.1.3.1), encoded by RPE. PMID 4382012, 13575411.
- D-xylulose-5-phosphate + erythrose-4-phosphate ⇌ fructose-6-phosphate + GAP in the cytosol. MAR04404 (EC 2.2.1.1), encoded by TKTL1 or TKTL2 or TKT. PMID 234468, 2495942, 2843500, 3089282, 5141430, 7115375, 7154948, 9924800. KEGG R01067; MetaNetX MNXR104869, MNXR106812.
- GAP + sedoheptulose-7-phosphate ⇌ erythrose-4-phosphate + fructose-6-phosphate in the cytosol. MAR04565 (EC 2.2.1.2), encoded by TALDO1. PMID 8549825. KEGG R08575; MetaNetX MNXR104715.
- 2-deoxy-D-ribose-5-phosphate ⇌ acetaldehyde + GAP in the cytosol. MAR04398 (EC 4.1.2.4), encoded by DERA. PMID 4989681, 9226884. KEGG R01066; MetaNetX MNXR97787.
- D-xylulose-5-phosphate + ribose-5-phosphate ⇌ GAP + sedoheptulose-7-phosphate in the cytosol. MAR04501 (EC 2.2.1.1), encoded by TKTL1 or TKTL2 or TKT. PMID 13385248, 2495942. KEGG R01641; MetaNetX MNXR104868, MNXR107105.
- ADP + H+ + sedoheptulose-1,7-bisphosphate ⇌ ATP + sedoheptulose-7-phosphate in the cytosol. MAR04567 (EC 2.7.1.11), encoded by PFKP or PFKL or PFKM. PMID 4084320, 4272358. KEGG R01843; MetaNetX MNXR102510, MNXR105338.
- H+ + sedoheptulose-1,7-bisphosphate + UDP ⇌ sedoheptulose-7-phosphate + UTP in the cytosol. MAR04568 (EC 2.7.1.11), encoded by PFKP or PFKL or PFKM. PMID 11945275. MetaNetX MNXR105339.
- D-xylulose-5-phosphate → ribulose-5-phosphate in the cytosol. MAR04477 (EC 5.1.3.1), encoded by RPE or RPEL1. PMID 15234337, 234468, 2843500. KEGG R01529; MetaNetX MNXR104083. Closed in the default model.
- 2-deoxy-D-ribose-1-phosphate ⇌ 2-deoxy-D-ribose-5-phosphate in the cytosol. MAR04710 (EC 5.4.2.7), encoded by PGM2 or ST20. PMID 3023765. KEGG R02749; MetaNetX MNXR103116.
- ATP + deoxyribose → 2-deoxy-D-ribose-5-phosphate + ADP + H+ in the cytosol. MAR08074 (EC 2.7.1.15), encoded by BABAM2 or RBKS. KEGG R02750; MetaNetX MNXR97787. Closed in the default model.
- NAD+ + D-Arabitol ⇌ H+ + L-xylulose + NADH in the cytosol. L-Arabinitol 4-Dehydrogenase (EC 3.1.1.4), no gene assigned. PMID 16435225.
- H2O + Glycyl-Phenylalanine → glycine + phenylalanine in the cytosol. Hydrolysis of Glycylphenylalanine, no gene assigned. MetaNetX MNXR100357. Closed in the default model.
- glucose-6-phosphate + NADP+ → glucono-1,5-lactone-6-phosphate + H+ + NADPH in the endoplasmic reticulum. MAR04304 (EC 1.1.1.49), encoded by G6PD. PMID 15774558, 16756494, 2753047, 4169027. KEGG R00835; MetaNetX MNXR99907.
- glucono-1,5-lactone-6-phosphate + H2O → 6-phospho-D-gluconate + H+ in the endoplasmic reticulum. MAR04623 (EC 3.1.1.31), encoded by H6PD or PGLS. PMID 3858849, 3932573, 6852020, 971315. KEGG R02035; MetaNetX MNXR102539.
- 6-phospho-D-gluconate + NADP+ → CO2 + NADPH + ribulose-5-phosphate in the endoplasmic reticulum. MAR04473 (EC 1.1.1.44), encoded by PGD. PMID 12398160, 1504088, 15558954, 16756494, 2753047, 3943305, 6212636, 7194116, 7225115, 7623792. Rhea 10117, 10116; KEGG R01528; MetaNetX MNXR100389.
- glucono-1,5-lactone-6-phosphate + H+ + NADH ⇌ glucose-6-phosphate + NAD+ in the endoplasmic reticulum. MAR08653 (EC 3.1.1.31), encoded by H6PD or PGLS. KEGG R10520; MetaNetX MNXR99907.
- glucono-1,5-lactone-6-phosphate + H+ + NADPH → glucose-6-phosphate + NADP+ in the cytosol. MAR04306 (EC 1.1.1.49), encoded by G6PD. PMID 15774558, 16756494, 2753047, 4169027. KEGG R00835; MetaNetX MNXR99907. Closed in the default model.
- 3 glucose-6-phosphate + 3 NADP+ → 3 glucono-1,5-lactone-6-phosphate + 3 H+ + 3 NADPH in the cytosol. Glucose 6-Phosphate Dehydrogenase, encoded by G6PD. PMID 4382012, 13575411.
- glucono-1,5-lactone-6-phosphate + H2O → 6-phospho-D-gluconate + H+ in the cytosol. MAR04625 (EC 3.1.1.31), encoded by H6PD or PGLS. PMID 3858849, 3932573, 6852020, 971315. KEGG R02035; MetaNetX MNXR102539.
- 6-phospho-D-gluconate + NADP+ → CO2 + NADPH + ribulose-5-phosphate in the cytosol. MAR04474 (EC 1.1.1.44), encoded by PGD. PMID 12398160, 1504088, 15558954, 16756494, 2753047, 3943305, 6212636, 7194116, 7225115, 7623792. Rhea 10117, 10116; KEGG R01528; MetaNetX MNXR100389.
- 6-phospho-D-gluconate + ADP + H+ ⇌ ATP + D-gluconic acid in the cytosol. MAR04476 (EC 2.3.1.57), encoded by SAT1 or SAT2. PMID 10978316. KEGG R01737; MetaNetX MNXR100390.
- 3 6-phospho-D-gluconate + 3 NADP+ → 3 CO2 + 3 NADPH + 3 ribulose-5-phosphate in the cytosol. Phosphogluconate Dehydrogenase (EC 1.1.1.44), encoded by PGD. PMID 4382012, 13575411.
- 3 glucono-1,5-lactone-6-phosphate + 3 H2O → 3 6-phospho-D-gluconate + 3 H+ in the cytosol. 6-Phosphogluconolactonase (EC 3.1.1.31), encoded by PGLS. PMID 4382012, 13575411.

Genes: PRPS2, PRPS1, PRPS1L1, G6PD, BABAM2, RBKS, RPIA, PGM1, PGM2, DERA, TKTL1, TKTL2, TKT, PGD, SAT1, SAT2, RPE, RPEL1, TALDO1, PFKP, PFKL, PFKM, H6PD, PGLS, ST20, ALDH3B1, ALDH3A1, ALDH3B2, ALDH1A3

Subsystem: Pentose phosphate pathway